Pathway: Lysine degradation - Porphyromonas gingivalis W83
KEGG pathway pgi00310
Organism: Porphyromonas gingivalis W83 (Prokaryotes > Bacteria > Bacteroidota > Porphyromonas)
The steps and any description are KEGG's general ones. This genome's genes are matched to them by orthology.
Class: Metabolism > Amino acid metabolism

## Reactions
Enzyme N6-(dihydrolipoyl)lysine => Enzyme N6-(lipoyl)lysine. Enzyme N6-(dihydrolipoyl)lysine + NAD+ <=> Enzyme N6-(lipoyl)lysine + NADH + H+ (R07618, EC 1.8.1.4). Catalysed by dihydrolipoyl dehydrogenase: pdhD (PG_0802).
L-Lysine <=> (3S)-3,6-Diaminohexanoate (R00461, EC 5.4.3.2). Catalysed by lysine 2,3-aminomutase: kamA (PG_1070).
(3S)-3,6-Diaminohexanoate <=> (3S,5S)-3,5-Diaminohexanoate (R03275, EC 5.4.3.3). Catalysed by beta-lysine 5,6-aminomutase alpha subunit: kamD (PG_1073); beta-lysine 5,6-aminomutase beta subunit: kamE (PG_1074).
(3S,5S)-3,5-Diaminohexanoate <=> (S)-5-Amino-3-oxohexanoic acid. (3S,5S)-3,5-Diaminohexanoate + H2O + NAD+ <=> (S)-5-Amino-3-oxohexanoic acid + Ammonia + NADH + H+ (R03349, EC 1.4.1.11). Catalysed by L-erythro-3,5-diaminohexanoate dehydrogenase: PG_1069.
(S)-5-Amino-3-oxohexanoic acid => Acetoacetate + L-3-Aminobutyryl-CoA. (S)-5-Amino-3-oxohexanoic acid + Acetyl-CoA <=> L-3-Aminobutyryl-CoA + Acetoacetate (R10564, EC 2.3.1.247). Catalysed by 3-keto-5-aminohexanoate cleavage enzyme: PG_1068.
L-3-Aminobutyryl-CoA => Crotonoyl-CoA. L-3-Aminobutyryl-CoA <=> Crotonoyl-CoA + Ammonia (R03030, EC 4.3.1.14). Catalysed by 3-aminobutyryl-CoA ammonia-lyase: PG_1067.
Acetoacetate + Butanoyl-CoA => Acetoacetyl-CoA. Butanoyl-CoA + Acetoacetate <=> Butanoic acid + Acetoacetyl-CoA (R01365, EC 2.8.3.9). Catalysed by acetate CoA/acetoacetate CoA-transferase alpha subunit: ctfA (PG_1066); acetate CoA/acetoacetate CoA-transferase beta subunit: PG_1075.
D-Lysine <=> (2R,5S)-2,5-Diaminohexanoate (R02852, EC 5.4.3.3). Catalysed by beta-lysine 5,6-aminomutase alpha subunit: kamD; beta-lysine 5,6-aminomutase beta subunit: kamE.
